A KEGG organism pathway
Organism: Streptococcus gallolyticus subsp. gallolyticus ATCC 43143 (Prokaryotes > Bacteria > Bacilli > Streptococcus)
The steps and any description are KEGG's general ones. This genome's genes are matched to them by orthology.

Interactions and regulation (reference wiring, genes placed by orthology):
- Orthophosphate is linked to the complex of pstB1/pstB2 + pstA1/pstA2 + pstC1/pstC2 + pstS (relation type not given).
- L-Glutamine is linked to the complex of SGGB_1400 [glnQ] + SGGB_1399 [glnH] (relation type not given).
- Alkanesulfonate is linked to the complex of ssuB + ssuC + ssuA (relation type not given).
- L-Aspartate/L-Glutamate/L-Glutamine is linked to the complex of SGGB_1553 [peb1A] + SGGB_1554 [peb1B]/SGGB_1555 [peb1B] + SGGB_1552 [peb1C] (relation type not given).
- Spermidine/Putrescine is linked to the complex of potA + potB + potC + potD (relation type not given).
- L-Cystine is linked to the complex of SGGB_0447 [tcyC] + SGGB_0446 [tcyB] + SGGB_0445 [tcyA]/SGGB_1832 [tcyA] (relation type not given).
- L-Cystine is linked to the complex of SGGB_1266 [tcyN] + SGGB_1267 [tcyM] + SGGB_1268 [tcyL] + SGGB_1269 [tcyK] + SGGB_1265 [tcyJ] (relation type not given).
- L-Arginine/L-Lysine/L-Histidine is linked to the complex of SGGB_1386 [artP]/SGGB_1388 [artP]/SGGB_1389 [artP] + SGGB_0589 [artQ] + SGGB_0590 [artR] (relation type not given).
- Maltose/Maltodextrin is linked to msmK (relation type not given).
- Betaine/Choline/L-Proline is linked to the complex of SGGB_1277 [opuA] + SGGB_1276 [opuBD]/SGGB_1279 [opuBD] + SGGB_1278 [opuC] (relation type not given).
- Galactose oligosaccharide/Cyclomaltodextrin/Maltodextrin is linked to the complex of msmK + malG/malD + malF/SGGB_0738 [ganP] + malE1/malE2 (relation type not given).
- L-Lysine is linked to the complex of SGGB_0340 [lysY] + SGGB_0341 [lysX1] (relation type not given).
- L-Valine/L-Leucine/L-Isoleucine is linked to the complex of livF + livG + livM + livH + livK (relation type not given).
- Bacitracin is linked to the complex of bceA + bceB (relation type not given).
- Melibiose/Raffinose/Isomaltotriose is linked to the complex of msmK + msmG/SGGB_0209 [msmG] + msmF/SGGB_0208 [msmF] + msmE/SGGB_0207 [msmE] (relation type not given).
- Mannitol/D-Sorbitol is linked to msmK (relation type not given).
- D-Methionine is linked to the complex of metN1/metN2 + metI1/metI2 + metQ1/metQ2 (relation type not given).
- Sucrose/Maltose/alpha,alpha-Trehalose is linked to msmK (relation type not given).
- Oligopeptide is linked to the complex of SGGB_0356 [oppF] + SGGB_0355 [oppD] + SGGB_0354 [oppC] + SGGB_0353 [oppB] + SGGB_0352 [oppA]/SGGB_1406 [oppA]/SGGB_1407 [oppA] (relation type not given).
- Cellobiose is linked to msmK (relation type not given).
- alpha-1,5-L-Arabinobiose/alpha-1,5-L-Arabinotriose/alpha-1,5-L-Arabinotetraose is linked to msmK (relation type not given).
- Chitobiose is linked to msmK (relation type not given).
- D-Glucose/D-Mannose is linked to msmK (relation type not given).
- Adenosine/Inosine/Uridine is linked to the complex of SGGB_1126 [bmpA] + SGGB_1123 [nupC] + SGGB_1125 [nupA] + SGGB_1124 [nupB] (relation type not given).
- Zinc cation is linked to the complex of znuC + znuB + znuA (relation type not given).
- Fe2+/Fe3+/Copper is linked to the complex of mtsB + mtsC + mtsA (relation type not given).
- AI-2/D-Ribose/D-Xylose is linked to rbsB (relation type not given).
- Biotin is linked to bioY1/bioY2/bioY3 (relation type not given).
- Biotin is linked to the complex of cbiQ1/cbiQ2/cbiQ3 + cbiO4 + bioY1/bioY2/bioY3 + cbiO3 (relation type not given).

Genes:
- ssuA (SGGB_1905): sulfonate/nitrate/taurine transport system substrate-binding protein [K15553]
- ssuC (SGGB_1904): sulfonate/nitrate/taurine transport system permease protein [K15554]
- ssuB (SGGB_1903): sulfonate/nitrate/taurine transport system ATP-binding protein [K15555; EC 7.6.2.14]
- potD (SGGB_1218): spermidine/putrescine transport system substrate-binding protein [K11069]
- potC (SGGB_1219): spermidine/putrescine transport system permease protein [K11070]
- potB (SGGB_1220): spermidine/putrescine transport system permease protein [K11071]
- potA (SGGB_1221): spermidine/putrescine transport system ATP-binding protein [K11072; EC 7.6.2.11]
- SGGB_1278: osmoprotectant transport system substrate-binding protein [K05845]
- SGGB_1276: osmoprotectant transport system permease protein [K05846]
- SGGB_1279: osmoprotectant transport system permease protein [K05846]
- SGGB_1277: osmoprotectant transport system ATP-binding protein [K05847; EC 7.6.2.9]
- msmK (SGGB_0219): maltose/maltodextrin transport system ATP-binding protein [K10112; EC 7.5.2.-]
- malE1 (SGGB_0737): maltose/maltodextrin transport system substrate-binding protein [K15770]
- malE2 (SGGB_1393): maltose/maltodextrin transport system substrate-binding protein [K15770]
- SGGB_0738: multiple sugar transport system permease protein [K15771]
- malF (SGGB_1394): maltose/maltodextrin transport system permease protein [K15771]
- malG (SGGB_0739): maltose/maltodextrin transport system permease protein [K15772]
- malD (SGGB_1395): maltose/maltodextrin transport system permease protein [K15772]
- SGGB_0207: extracellular solute-binding protein [K10117]
- msmE (SGGB_0236): multiple sugar transport system substrate-binding protein [K10117]
- SGGB_0208: binding-protein-dependent transport system inner membrane component [K10118]
- msmF (SGGB_0237): multiple sugar transport system permease protein [K10118]
- SGGB_0209: binding-protein-dependent transport system inner membrane component [K10119]
- msmG (SGGB_0238): multiple sugar transport system permease protein [K10119]
- SGGB_1126: simple sugar transport system substrate-binding protein [K07335]
- SGGB_1124: simple sugar transport system permease protein [K23535]
- SGGB_1123: simple sugar transport system permease protein [K23536]
- SGGB_1125: simple sugar transport system ATP-binding protein [K23537]
- rbsB (SGGB_0111): ribose transport system substrate-binding protein [K10439]
- pstS (SGGB_1949): phosphate transport system substrate-binding protein [K02040]
- pstC1 (SGGB_1139): phosphate transport system permease protein [K02037]
- pstC2 (SGGB_1948): phosphate transport system permease protein [K02037]
- pstA1 (SGGB_1138): phosphate transport system permease protein [K02038]
- pstA2 (SGGB_1947): phosphate transport system permease protein [K02038]
- pstB1 (SGGB_1136): phosphate transport system ATP-binding protein [K02036; EC 7.3.2.1]
- pstB1 (SGGB_1137): phosphate transport system ATP-binding protein [K02036; EC 7.3.2.1]
- pstB2 (SGGB_1946): phosphate transport system ATP-binding protein [K02036; EC 7.3.2.1]
- SGGB_1399: polar amino acid transport system permease/substrate-binding protein [K10036, K10037]
- SGGB_1400: polar amino acid transport system ATP-binding protein [K10038; EC 7.4.2.1]
- SGGB_1553: putative glutamine transport system substrate-binding protein [K10039]
- SGGB_1554: putative glutamine transport system permease protein [K10040]
- SGGB_1555: polar amino acid transport system permease protein [K10040]
- SGGB_1552: putative glutamine transport system ATP-binding protein [K10041; EC 7.4.2.1]
- SGGB_0445: polar amino acid transport system substrate-binding protein [K02424]
- SGGB_1832: polar amino acid transport system substrate-binding protein [K02424]
- SGGB_0446: polar amino acid transport system permease protein [K10009]
- SGGB_0447: polar amino acid transport system ATP-binding protein [K10010; EC 7.4.2.1]
- SGGB_1265: polar amino acid transport system substrate-binding protein [K16956]
- SGGB_1269: polar amino acid transport system substrate-binding protein [K16957]
- SGGB_1268: polar amino acid transport system permease protein [K16958]
- SGGB_1267: polar amino acid transport system permease protein [K16959]
- SGGB_1266: polar amino acid transport system ATP-binding protein [K16960; EC 7.4.2.1]
- SGGB_1386: polar amino acid transport system substrate-binding protein [K23059]
- SGGB_1388: polar amino acid transport system substrate-binding protein [K23059]
- SGGB_1389: polar amino acid transport system substrate-binding protein [K23059]
- SGGB_0589: polar amino acid transport system permease protein [K17077]
- SGGB_0590: polar amino acid transport system ATP-binding protein [K23060; EC 7.4.2.1]
- SGGB_0341: polar amino acid transport system permease/substrate-binding protein [K17073]
- SGGB_0340: polar amino acid transport system ATP-binding protein [K17076]
- livK (SGGB_1747): branched-chain amino acid transport system substrate-binding protein [K01999]
- livH (SGGB_1746): branched-chain amino acid transport system permease protein [K01997]
- livM (SGGB_1745): branched-chain amino acid transport system permease protein [K01998]
- livG (SGGB_1744): branched-chain amino acid transport system ATP-binding protein [K01995]
- livF (SGGB_1743): branched-chain amino acid transport system ATP-binding protein [K01996]
- metQ1 (SGGB_1831): D-methionine transport system substrate-binding protein [K02073]
- metQ2 (SGGB_2113): D-methionine transport system substrate-binding protein [K02073]
- metI1 (SGGB_1828): D-methionine transport system permease protein [K02072]
- metI2 (SGGB_2114): D-methionine transport system permease protein [K02072]
- metN1 (SGGB_1829): D-methionine transport system ATP-binding protein [K02071]
- metN2 (SGGB_2115): D-methionine transport system ATP-binding protein [K02071]
- SGGB_0352: peptide/nickel transport system substrate-binding protein [K15580]
- SGGB_1406: peptide/nickel transport system substrate-binding protein [K15580]
- SGGB_1407: peptide/nickel transport system substrate-binding protein [K15580]
- SGGB_0353: peptide/nickel transport system permease protein [K15581]
- SGGB_0354: peptide/nickel transport system permease protein [K15582]
- SGGB_0355: peptide/nickel transport system ATP-binding protein [K15583]
- SGGB_0356: peptide/nickel transport system ATP-binding protein [K10823]
- znuA (SGGB_0718): zinc transport system substrate-binding protein [K09815]
- znuB (SGGB_0081): zinc transport system permease protein [K09816]
- znuC (SGGB_0080): zinc transport system ATP-binding protein [K09817; EC 7.2.2.20]
- mtsA (SGGB_2030): iron/zinc/copper transport system substrate-binding protein [K11704]
- mtsC (SGGB_2028): iron/zinc/copper transport system ATP-binding protein [K11705]
- mtsB (SGGB_2029): iron/zinc/copper transport system permease protein [K11706]
- bioY1 (SGGB_1523): putative biotin biosynthesis protein [K03523]
- bioY2 (SGGB_1898): putative biotin biosynthesis protein [K03523]
- bioY3 (SGGB_2085): putative biotin biosynthesis protein [K03523]
- cbiQ1 (SGGB_1160): cobalt/nickel transport system permease protein [K16785]
- cbiQ2 (SGGB_1820): cobalt/nickel transport system permease protein [K16785]
- cbiQ3 (SGGB_2278): cobalt/nickel transport system permease protein [K16785]
- cbiO4 (SGGB_2280): cobalt/nickel transport system ATP-binding protein [K16786; EC 7.-.-.-]
- cbiO3 (SGGB_2279): cobalt/nickel transport system ATP-binding protein [K16787; EC 7.-.-.-]
- SGGB_2057: ABC-2 type transport system permease protein [K11051]
- SGGB_2058: antibiotic transport system ATP-binding protein [K11050]
- srtE (SGGB_1096): antibiotic transport system permease protein [K20491]
- srtG (SGGB_1095): lantibiotic associated membrane protein [K20492]
- srtF (SGGB_1097): antibiotic transport system ATP-binding protein [K20490]
- bceB (SGGB_1076): bacitracin transport system permease protein [K19084]
- bceA (SGGB_1077): bacitracin transport system ATP-binding protein [K19083]
- ftsX (SGGB_1493): cell division transport system permease protein [K09811]
- ftsE (SGGB_1494): cell division transport system ATP-binding protein [K09812]
- SGGB_1071: ATP-binding cassette, subfamily B, bacterial [K14698; EC 7.-.-.-]
- SGGB_0513: ATP-binding cassette, subfamily B, bacterial [K18889]
- SGGB_0514: ATP-binding cassette, subfamily B, bacterial [K18890]
- SGGB_0849: ABC transporter superfamily [K18887]
- SGGB_1031: ATP-binding cassette, subfamily C, bacterial [K18887]
- SGGB_1283: ATP-binding cassette, subfamily B, bacterial [K18887]
- SGGB_1294: ATP-binding cassette, subfamily B, bacterial [K18887]
- SGGB_0850: ABC transporter superfamily [K18888]
- SGGB_1032: ATP-binding cassette, subfamily B, bacterial [K18888]
- SGGB_1282: ATP-binding cassette, subfamily B, bacterial [K18888]
- SGGB_1293: ATP-binding cassette, subfamily B, bacterial [K18888]
- comA (SGGB_2008): ABC transporter subunit, ATP-binding protein [K20344]

The pathway described above: ABC transporters - Streptococcus gallolyticus subsp. gallolyticus ATCC 43143
KEGG pathway sgt02010
Class: Environmental Information Processing > Membrane transport

The ATP-binding cassette (ABC) transporters form one of the largest known protein families, and are widespread in bacteria, archaea, and eukaryotes. They couple ATP hydrolysis to active transport of a wide variety of substrates such as ions, sugars, lipids, sterols, peptides, proteins, and drugs. The structure of a prokaryotic ABC transporter usually consists of three components; typically two integral membrane proteins each having six transmembrane segments, two peripheral proteins that bind and hydrolyze ATP, and a periplasmic (or lipoprotein) substrate-binding protein. Many of the genes for the three components form operons as in fact observed in many bacterial and archaeal genomes. On the other hand, in a typical eukaryotic ABC transporter, the membrane spanning protein and the ATP-binding protein are fused, forming a multi-domain protein with the membrane-spanning domain (MSD) and the nucleotide-binding domain (NBD).
